Aminoacyl-tRNA biosynthesis in an organism or community that the file does not name
Subsystem of Model Exported from COBRA Toolbox (emilpaulitz/PCM), a genome-scale metabolic model of an organism or community that the file does not name. It holds 31 reactions and 15 genes.

1. L-tyrosine:tRNA(Tyr) ligase (AMP-forming), EC 6.1.1.1
   Adenosine 5-triphosphate + L-Tyrosine + tRNA(Tyr) + 0.3495 prot_Q9M876 => Adenosine 5-monophosphate + Diphosphate, Pyrophosphate + L-Tyrosyl-tRNA(Tyr)  (chloroplast)
   Genes: At3g02660
   Note: Imported from aragem model, gpr from Uniprot

2. L-Cysteine:tRNA(Cys) ligase (AMP-forming) (reversible), EC 6.1.1.16
   Adenosine 5-monophosphate + Diphosphate, Pyrophosphate + L-Cysteinyl-tRNA(Cys) + 0.125027 prot_F4IPY2 => Adenosine 5-triphosphate + Cysteine + tRNA(Cys)  (chloroplast)
   Genes: At2g31170

3. L-alanine:tRNA(Ala) ligase (AMP-forming), EC 6.1.1.7
   Adenosine 5-triphosphate + L-Alanine + tRNA(Ala) + 24.9606 prot_Q9FFC7 => Adenosine 5-monophosphate + Diphosphate, Pyrophosphate + L-Alanyl-tRNA  (chloroplast)
   Genes: At5g22800
   Note: Imported from aragem model, gpr from Uniprot

4. L-glutamine:tRNA(Gln) ligase (AMP-forming) (reversible), EC 6.1.1.18
   Adenosine 5-monophosphate + Diphosphate, Pyrophosphate + Glutaminyl-tRNA + 0.448197 prot_standard => Adenosine 5-triphosphate + Glutamine + tRNA(Gln)  (chloroplast)

5. L-arginine:tRNA(Arg) ligase (AMP-forming), EC 6.1.1.19
   Adenosine 5-triphosphate + L-Arginine + tRNA(Arg) + 1.12332 prot_O23247 => Adenosine 5-monophosphate + Diphosphate, Pyrophosphate + L-Arginyl-tRNA(Arg)  (chloroplast)
   Genes: At4g26300
   Note: Imported from aragem model, gpr from Uniprot

6. L-histidine:tRNA(His) ligase (AMP-forming) (reversible), EC 6.1.1.21
   Adenosine 5-monophosphate + Diphosphate, Pyrophosphate + L-Histidyl-tRNA(His) + 0.448197 prot_standard => Adenosine 5-triphosphate + L-Histidine + tRNA(His)  (chloroplast)

7. L-asparagine:tRNA(Asn) ligase (AMP-forming), EC 6.1.1.22
   Adenosine 5-triphosphate + L-Asparagine + tRNA(Asn) + 4.21283 prot_O48593 => Adenosine 5-monophosphate + Diphosphate, Pyrophosphate + L-Asparaginyl-tRNA(Asn)  (chloroplast)
   Genes: At4g17300
   Note: Imported from aragem model, gpr from Uniprot

8. L-Isoleucine:tRNA(Ile) ligase (AMP-forming) (reversible), EC 6.1.1.5
   Adenosine 5-monophosphate + Diphosphate, Pyrophosphate + L-Isoleucyl-tRNA(Ile) + 0.328547 prot_Q8RXK8 => Adenosine 5-triphosphate + L-Isoleucine + tRNA(Ile)  (chloroplast)
   Genes: At5g49030

9. L-Cysteine:tRNA(Cys) ligase (AMP-forming), EC 6.1.1.16
   Adenosine 5-triphosphate + Cysteine + tRNA(Cys) + 0.125027 prot_F4IPY2 => Adenosine 5-monophosphate + Diphosphate, Pyrophosphate + L-Cysteinyl-tRNA(Cys)  (chloroplast)
   Genes: At2g31170

10. L-leucine:tRNA(Leu) ligase (AMP-forming) (reversible), EC 6.1.1.4
   Adenosine 5-monophosphate + Diphosphate, Pyrophosphate + L-Leucyl-tRNA + 0.448197 prot_standard => Adenosine 5-triphosphate + L-Leucine + tRNA(Leu)  (chloroplast)

11. L-glutamate:tRNA(Gln) ligase (AMP-forming), EC 6.1.1.24
   Adenosine 5-triphosphate + Glutamate + tRNA(Gln) + 0.448197 prot_standard => Adenosine 5-monophosphate + Diphosphate, Pyrophosphate + L-Glutamyl-tRNA(Gln)  (chloroplast)
   Note: Evidence and GPR from Uniprot or BRENDA

12. L-Methionine:tRNAMet ligase (AMP-forming) (reversible), EC 6.1.1.10
   Adenosine 5-monophosphate + Diphosphate, Pyrophosphate + L-Methionyl-tRNA + 3.16493 prot_Q9M2T9 => Adenosine 5-triphosphate + L-Methionine + tRNA(Met)  (chloroplast)
   Genes: At3g55400

13. L-glutamine:tRNA(Gln) ligase (AMP-forming), EC 6.1.1.18
   Adenosine 5-triphosphate + Glutamine + tRNA(Gln) + 0.448197 prot_standard => Adenosine 5-monophosphate + Diphosphate, Pyrophosphate + Glutaminyl-tRNA  (chloroplast)

14. L-phenylalanine:tRNA(Ala) ligase (AMP-forming) (reversible), EC 6.1.1.20
   Adenosine 5-monophosphate + Diphosphate, Pyrophosphate + L-Phenylalanyl-tRNA(Phe) + 0.448197 prot_standard => Adenosine 5-triphosphate + tRNA(Phe) + Phenylalanine  (chloroplast)

15. glycine:tRNA(Gly) ligase (AMP-forming), EC 6.1.1.14
   Adenosine 5-triphosphate + Glycine + tRNA(Gly) + 2.09247 prot_Q8L785 => Adenosine 5-monophosphate + Diphosphate, Pyrophosphate + Glycyl-tRNA(Gly)  (chloroplast)
   Genes: At3g48110
   Note: Imported from aragem model, gpr from Uniprot

16. L-threonine:tRNA(Thr) ligase (AMP-forming) (reversible), EC 6.1.1.3
   Adenosine 5-monophosphate + Diphosphate, Pyrophosphate + L-Threonyl-tRNA(Thr) + 0.448197 prot_standard => Adenosine 5-triphosphate + L-Threonine + tRNA(Thr)  (chloroplast)

17. L-histidine:tRNA(His) ligase (AMP-forming), EC 6.1.1.21
   Adenosine 5-triphosphate + L-Histidine + tRNA(His) + 0.448197 prot_standard => Adenosine 5-monophosphate + Diphosphate, Pyrophosphate + L-Histidyl-tRNA(His)  (chloroplast)

18. L-Tryptophan -tRNA(Trp) ligase (AMP-forming) (reversible), EC 6.1.1.2
   Adenosine 5-monophosphate + Diphosphate, Pyrophosphate + L-Tryptophanyl-tRNA(Trp) + 0.513605 prot_Q8RXE9 => Adenosine 5-triphosphate + L-Tryptophan + tRNA(Trp)  (chloroplast)
   Genes: At2g25840

19. L-Isoleucine:tRNA(Ile) ligase (AMP-forming), EC 6.1.1.5
   Adenosine 5-triphosphate + L-Isoleucine + tRNA(Ile) + 1.89827 prot_Q8RXK8 => Adenosine 5-monophosphate + Diphosphate, Pyrophosphate + L-Isoleucyl-tRNA(Ile)  (chloroplast)
   Genes: At5g49030

20. L-Valine:tRNAVal ligase (AMP-forming) (reversible), EC 6.1.1.9
   Adenosine 5-monophosphate + Diphosphate, Pyrophosphate + L-Valyl-tRNA(Val) + 0.602554 prot_F4KE63 => Adenosine 5-triphosphate + L-Valine + tRNA(Val)  (chloroplast)
   Genes: At5g16715

21. L-leucine:tRNA(Leu) ligase (AMP-forming), EC 6.1.1.4
   Adenosine 5-triphosphate + L-Leucine + tRNA(Leu) + 0.448197 prot_standard => Adenosine 5-monophosphate + Diphosphate, Pyrophosphate + L-Leucyl-tRNA  (chloroplast)

22. L-lysine:tRNALys ligase (AMP-forming), EC 6.1.1.6
   Adenosine 5-triphosphate + tRNA(Lys) + Lysine + 0.0849522 prot_Q9LJE2 => Adenosine 5-monophosphate + Diphosphate, Pyrophosphate + L-Lysyl-tRNA  (chloroplast)
   Genes: At3g13490
   Note: Imported from aragem model, gpr from Uniprot

23. L-Methionine:tRNAMet ligase (AMP-forming), EC 6.1.1.10
   Adenosine 5-triphosphate + L-Methionine + tRNA(Met) + 0.769711 prot_Q9M2T9 => Adenosine 5-monophosphate + Diphosphate, Pyrophosphate + L-Methionyl-tRNA  (chloroplast)
   Genes: At3g55400

24. L-phenylalanine:tRNA(Ala) ligase (AMP-forming), EC 6.1.1.20
   Adenosine 5-triphosphate + tRNA(Phe) + Phenylalanine + 0.448197 prot_standard => Adenosine 5-monophosphate + Diphosphate, Pyrophosphate + L-Phenylalanyl-tRNA(Phe)  (chloroplast)

25. L-proline:tRNA(Pro) ligase (AMP-forming), EC 6.1.1.15
   Adenosine 5-triphosphate + L-Proline + tRNA(Pro) + 0.0803532 prot_Q9FYR6 => Adenosine 5-monophosphate + Diphosphate, Pyrophosphate + L-Prolyl-tRNA(Pro)  (chloroplast)
   Genes: At5g52520
   Note: Imported from aragem model, gpr from Uniprot

26. L-serine:tRNA(Ser) ligase (AMP-forming), EC 6.1.1.11
   Adenosine 5-triphosphate + tRNA(Ser) + Serine + 2.30886 prot_Q8RWT8 => Adenosine 5-monophosphate + Diphosphate, Pyrophosphate + L-Seryl-tRNA(Ser)  (chloroplast)
   Genes: At1g11870
   Note: Imported from aragem model, gpr from Uniprot

27. L-threonine:tRNA(Thr) ligase (AMP-forming), EC 6.1.1.3
   Adenosine 5-triphosphate + L-Threonine + tRNA(Thr) + 0.448197 prot_standard => Adenosine 5-monophosphate + Diphosphate, Pyrophosphate + L-Threonyl-tRNA(Thr)  (chloroplast)

28. L-Tryptophan -tRNA(Trp) ligase (AMP-forming), EC 6.1.1.2
   Adenosine 5-triphosphate + L-Tryptophan + tRNA(Trp) + 0.513605 prot_Q8RXE9 => Adenosine 5-monophosphate + Diphosphate, Pyrophosphate + L-Tryptophanyl-tRNA(Trp)  (chloroplast)
   Genes: At2g25840

29. L-Valine:tRNAVal ligase (AMP-forming), EC 6.1.1.9
   Adenosine 5-triphosphate + L-Valine + tRNA(Val) + 2.21081 prot_F4KE63 => Adenosine 5-monophosphate + Diphosphate, Pyrophosphate + L-Valyl-tRNA(Val)  (chloroplast)
   Genes: At5g16715

30. Glu-tRNA(Gln):L-glutamine amido-ligase (ADP-forming), EC 6.3.5.7
   H2O, water + Adenosine 5-triphosphate + Glutamine + L-Glutamyl-tRNA(Gln) + 1.34607 prot_Q9LI77 => Adenosine 5-diphosphate + Orthophosphate + Glutamate + H+, proton + Glutaminyl-tRNA  (chloroplast)
   Genes: At3g25660
   Note: Evidence and GPR from Uniprot or BRENDA

31. L-aspartate:tRNA(Asp) ligase (AMP-forming), EC 6.1.1.12, 6.1.1.23
   Adenosine 5-triphosphate + Aspartate + tRNA(Asp) + 1.14995 prot_F4JJT9 => Adenosine 5-monophosphate + Diphosphate, Pyrophosphate + L-Aspartyl-tRNA(Asp)  (chloroplast)
   Genes: At4g33760
   Note: Imported from aragem model, gpr from Uniprot